AGORA2 Salmonella enterica subsp enterica serovar Montevideo str 19N: Galactose metabolism
Organism: Salmonella enterica subsp enterica serovar Montevideo str 19N
12 reactions and 19 genes.

1. galactose-6-phosphate isomerase, EC 5.3.1.26
   6-Phospho-D-galactose <-> D-Tagatose 6-phosphate  (cytosol)
   Genes: WP_000151701.1 or SEEM19N_RS20780

2. Galactitol-1-phosphate dehydrogenase, EC 1.1.1.251
   Galactitol 1-phosphate + NAD+ <-> H+ + NADH + D-Tagatose 6-phosphate  (cytosol)
   Genes: (SEEM19N_RS18460 or WP_000844174.1) or (WP_000844174.1 or SEEM19N_RS18460)

3. galactonate dehydratase, EC 4.2.1.6
   D-Galactonate -> 2-Dehydro-3-deoxy-D-galactonate + H2O  (cytosol)
   Genes: SEEM19N_RS00355 or SEEM19N_RS00355

4. 2-dehydro-3-deoxygalactonokinase, EC 2.7.1.58
   2-Dehydro-3-deoxy-D-galactonate + ATP -> 2-Dehydro-3-deoxy-D-galactonate 6-phosphate + ADP + H+  (cytosol)
   Genes: SEEM19N_RS00345

5. 2-dehydro-3-deoxy-6-phosphogalactonate aldolase, EC 4.1.2.21
   2-Dehydro-3-deoxy-D-galactonate 6-phosphate <-> Glyceraldehyde 3-phosphate + Pyruvate  (cytosol)
   Genes: SEEM19N_RS00350 or SEEM19N_RS18705

6. Galactokinase, EC 2.7.1.6
   ATP + D-Galactose -> ADP + D-galactopyranose 1-phosphate + H+  (cytosol)
   Genes: WP_001049366.1 or SEEM19N_RS17970

7. Galactose-1-Phosphate Uridylyltransferase, EC 2.7.7.10, 2.7.7.64
   D-galactopyranose 1-phosphate + H+ + UTP <-> Diphosphate + UDP-D-galactose(2-)  (cytosol)
   Genes: SEEM19N_RS17965 or WP_000187471.1

8. UDPglucose 4-Epimerase, EC 5.1.3.2
   UDPglucose <-> UDP-D-galactose(2-)  (cytosol)
   Genes: SEEM19N_RS17960 or WP_001265465.1

9. UDPglucose-Hexose-1-Phosphate Uridylyltransferase, EC 2.7.7.12
   D-galactopyranose 1-phosphate + UDPglucose <-> D-Glucose 1-phosphate + UDP-D-galactose(2-)  (cytosol)

10. UTP-Glucose-1-Phosphate Uridylyltransferase, EC 2.7.7.9
   D-Glucose 1-phosphate + H+ + UTP <-> Diphosphate + UDPglucose  (cytosol)
   Genes: SEEM19N_RS11715 or SEEM19N_RS12040 or WP_000981469.1 or WP_000729450.1

11. galactitol-1-phosphate:NAD+ oxidoreductase
   Galactitol 1-phosphate + NAD+ <-> L-Tagatose 6-phosphate + NADH  (cytosol)
   Genes: SEEM19N_RS18460 or WP_000844174.1

12. 1,4-Lactone hydroxyacylhydrolase
   1,4-Lactone + H2O <-> 4-Hydroxyacid + H+  (cytosol)
   Genes: WP_000560525.1

Genes: SEEM19N_RS00345, SEEM19N_RS00350, SEEM19N_RS18705, WP_000151701.1, SEEM19N_RS20780, SEEM19N_RS00355, WP_001049366.1, SEEM19N_RS17970, SEEM19N_RS17965, WP_000187471.1, SEEM19N_RS11715, SEEM19N_RS12040, WP_000981469.1, WP_000729450.1, SEEM19N_RS18460, WP_000844174.1, WP_000560525.1, SEEM19N_RS17960, WP_001265465.1